H. lacustris strain haep (asaldivar93/haematococcus_lacustris): G_Arginine and proline metabolism;Urea cycle and metabolism of amino groups
Organism: an organism or community that the file does not name
4 reactions and 3 genes.

1. argininosuccinate synthase, EC 6.3.4.5
   L-Aspartate + ATP + L-Citrulline → AMP + N(omega)-(L-Arginino)succinate + 2 H+ + Diphosphate  (cytoplasm)
   Genes: KAL6763320.1

2. argininosuccinate lyase, EC 4.3.2.1
   N(omega)-(L-Arginino)succinate → L-Arginine + Fumarate  (cytoplasm)
   Genes: KAL6764708.1

3. glutamate 5-kinase, EC 2.7.2.11
   ATP + L-Glutamate → ADP + L-Glutamate 5-phosphate  (cytoplasm)
   Genes: KAL6756121.1

4. ornithine carbamoyltransferase, mitochondrial, EC 2.1.3.3
   Carbamoyl phosphate + L-Ornithine ⇌ L-Citrulline + Phosphate  (mitochondrion)

Genes: KAL6764708.1, KAL6763320.1, KAL6756121.1